One subsystem of AGORA2 Salmonella enterica subsp enterica serovar Javiana str GA MM04042433, a genome-scale metabolic model of Salmonella enterica subsp enterica serovar Javiana str GA MM04042433, version 2.01: 18 reactions and 10 genes.

1. Hydrolysis of L-alanyl-L-aspartate, EC 3.4.11.23
   L-alanyl-L-aspartate + H2O <-> L-alanine + L-aspartate  (cytosol)
   Genes: (WP_001018214.1 or SEEJ0720_RS26085) or SEEJ0720_RS39480 or SEEJ0720_RS34200 or SEEJ0720_RS43485 or SEEJ0720_RS40775 or SEEJ0720_RS35465 or (WP_000133546.1 or SEEJ0720_RS46540) or (SEEJ0720_RS35465 or SEEJ0720_RS34710)

2. Hydrolysis of L-alanyl-L-glutamine, EC 3.4.11.23
   L-alanyl-L-glutamine + H2O <-> L-alanine + L-glutamine  (cytosol)
   Genes: (WP_001018214.1 or SEEJ0720_RS26085) or SEEJ0720_RS39480 or SEEJ0720_RS34200 or SEEJ0720_RS43485 or SEEJ0720_RS40775 or SEEJ0720_RS35465 or (WP_000133546.1 or SEEJ0720_RS46540) or (SEEJ0720_RS34710 or SEEJ0720_RS35465)

3. Hydrolysis of L-alanyl-L-glutamate, EC 3.4.11.23
   L-alanyl-L-glutamate + H2O <-> L-alanine + L-glutamate  (cytosol)
   Genes: (WP_001018214.1 or SEEJ0720_RS26085) or SEEJ0720_RS39480 or SEEJ0720_RS34200 or SEEJ0720_RS43485 or SEEJ0720_RS40775 or SEEJ0720_RS35465 or (WP_000133546.1 or SEEJ0720_RS46540) or (SEEJ0720_RS34710 or SEEJ0720_RS35465)

4. Hydrolysis of L-alanylglycine, EC 3.4.11.23
   L-alanylglycine + H2O <-> L-alanine + Glycine  (cytosol)
   Genes: (WP_001018214.1 or SEEJ0720_RS26085) or SEEJ0720_RS39480 or SEEJ0720_RS34200 or SEEJ0720_RS43485 or SEEJ0720_RS40775 or SEEJ0720_RS35465 or (SEEJ0720_RS46540 or WP_000133546.1) or (SEEJ0720_RS34710 or SEEJ0720_RS35465)

5. Hydrolysis of L-alanyl-L-histidine, EC 3.4.11.23
   L-alanyl-L-histidine + H2O <-> L-alanine + L-histidine  (cytosol)
   Genes: (SEEJ0720_RS26085 or WP_001018214.1) or SEEJ0720_RS39480 or SEEJ0720_RS34200 or SEEJ0720_RS43485 or SEEJ0720_RS40775 or SEEJ0720_RS35465 or (SEEJ0720_RS46540 or WP_000133546.1) or (SEEJ0720_RS35465 or SEEJ0720_RS34710)

6. Hydrolysis of L-alanyl-L-leucine, EC 3.4.11.23
   L-alanyl-L-leucine + H2O <-> L-alanine + L-leucine  (cytosol)
   Genes: (SEEJ0720_RS26085 or WP_001018214.1) or SEEJ0720_RS39480 or SEEJ0720_RS34200 or SEEJ0720_RS43485 or SEEJ0720_RS40775 or SEEJ0720_RS35465 or (SEEJ0720_RS46540 or WP_000133546.1) or (SEEJ0720_RS34710 or SEEJ0720_RS35465)

7. Hydrolysis of L-alanyl-L-threonine, EC 3.4.11.23
   L-alanyl-L-threonine + H2O <-> L-alanine + L-threonine  (cytosol)
   Genes: (WP_001018214.1 or SEEJ0720_RS26085) or SEEJ0720_RS39480 or SEEJ0720_RS34200 or SEEJ0720_RS43485 or SEEJ0720_RS40775 or SEEJ0720_RS35465 or (WP_000133546.1 or SEEJ0720_RS46540) or (SEEJ0720_RS35465 or SEEJ0720_RS34710)

8. Hydrolysis of L-methionyl-L-alanine, EC 3.4.11.23
   H2O + L-methionyl-L-alanine <-> L-alanine + L-methionine  (cytosol)
   Genes: (WP_001018214.1 or SEEJ0720_RS26085) or SEEJ0720_RS39480 or SEEJ0720_RS34200 or SEEJ0720_RS43485 or SEEJ0720_RS40775 or SEEJ0720_RS35465 or (WP_000133546.1 or SEEJ0720_RS46540) or (SEEJ0720_RS34710 or SEEJ0720_RS35465)

9. Hydrolysis of Glycyl-L-methionine, EC 3.4.11.23
   Glycyl-L-methionine + H2O <-> Glycine + L-methionine  (cytosol)
   Genes: (WP_001018214.1 or SEEJ0720_RS26085) or SEEJ0720_RS39480 or SEEJ0720_RS34200 or SEEJ0720_RS43485 or SEEJ0720_RS40775 or SEEJ0720_RS35465 or (SEEJ0720_RS46540 or WP_000133546.1) or (SEEJ0720_RS35465 or SEEJ0720_RS34710)

10. Hydrolysis of Glycyl-L-asparagine, EC 3.4.11.23
   Glycyl-L-asparagine + H2O <-> L-asparagine + Glycine  (cytosol)
   Genes: (SEEJ0720_RS26085 or WP_001018214.1) or SEEJ0720_RS39480 or SEEJ0720_RS34200 or SEEJ0720_RS43485 or SEEJ0720_RS40775 or SEEJ0720_RS35465 or (WP_000133546.1 or SEEJ0720_RS46540) or (SEEJ0720_RS35465 or SEEJ0720_RS34710)

11. Hydrolysis of Glycyl-L-aspartate, EC 3.4.11.23
   Glycyl-L-aspartate + H2O <-> L-aspartate + Glycine  (cytosol)
   Genes: (WP_001018214.1 or SEEJ0720_RS26085) or SEEJ0720_RS39480 or SEEJ0720_RS34200 or SEEJ0720_RS43485 or SEEJ0720_RS40775 or SEEJ0720_RS35465 or (SEEJ0720_RS46540 or WP_000133546.1) or (SEEJ0720_RS35465 or SEEJ0720_RS34710)

12. Hydrolysis of Glycyl-L-glutamine, EC 3.4.11.23
   Glycyl-L-glutamine + H2O <-> L-glutamine + Glycine  (cytosol)
   Genes: (SEEJ0720_RS26085 or WP_001018214.1) or SEEJ0720_RS39480 or SEEJ0720_RS34200 or SEEJ0720_RS43485 or SEEJ0720_RS40775 or SEEJ0720_RS35465 or (SEEJ0720_RS46540 or WP_000133546.1) or (SEEJ0720_RS34710 or SEEJ0720_RS35465)

13. Hydrolysis of Glycyl-L-glutamate, EC 3.4.11.23
   Glycyl-L-glutamate + H2O <-> L-glutamate + Glycine  (cytosol)
   Genes: (WP_001018214.1 or SEEJ0720_RS26085) or SEEJ0720_RS39480 or SEEJ0720_RS34200 or SEEJ0720_RS43485 or SEEJ0720_RS40775 or SEEJ0720_RS35465 or (SEEJ0720_RS46540 or WP_000133546.1) or (SEEJ0720_RS34710 or SEEJ0720_RS35465)

14. Hydrolysis of Glycylleucine, EC 3.4.11.2
   Glycylleucine + H2O <-> Glycine + L-leucine  (cytosol)
   Genes: (SEEJ0720_RS26085 or WP_001018214.1) or SEEJ0720_RS39480 or SEEJ0720_RS34200 or SEEJ0720_RS43485 or SEEJ0720_RS40775 or SEEJ0720_RS35465 or (WP_000133546.1 or SEEJ0720_RS46540) or (SEEJ0720_RS35465 or SEEJ0720_RS34710)

15. Hydrolysis of Glycylphenylalanine, EC 3.4.11.2
   Glycylphenylalanine + H2O <-> Glycine + L-phenylalanine  (cytosol)
   Genes: (WP_001018214.1 or SEEJ0720_RS26085) or SEEJ0720_RS39480 or SEEJ0720_RS34200 or SEEJ0720_RS43485 or SEEJ0720_RS40775 or SEEJ0720_RS35465 or (WP_000133546.1 or SEEJ0720_RS46540) or (SEEJ0720_RS34710 or SEEJ0720_RS35465)

16. Hydrolysis of Prolylglycine, EC 3.4.13.18
   Glycylproline + H2O <-> Glycine + L-proline  (cytosol)
   Genes: (WP_001018214.1 or SEEJ0720_RS26085) or SEEJ0720_RS39480 or SEEJ0720_RS34200 or SEEJ0720_RS43485 or SEEJ0720_RS40775 or SEEJ0720_RS35465 or (SEEJ0720_RS46540 or WP_000133546.1) or (SEEJ0720_RS35465 or SEEJ0720_RS34710)

17. Hydrolysis of Glycyl-L-tyrosine, EC 3.4.11.23
   Glycyl-L-tyrosine + H2O <-> Glycine + L-tyrosine  (cytosol)
   Genes: (WP_001018214.1 or SEEJ0720_RS26085) or SEEJ0720_RS39480 or SEEJ0720_RS34200 or SEEJ0720_RS43485 or SEEJ0720_RS40775 or SEEJ0720_RS35465 or (WP_000133546.1 or SEEJ0720_RS46540) or (SEEJ0720_RS34710 or SEEJ0720_RS35465)

18. Gly-Cys aminopeptidase
   Gly-Cys + H2O -> L-cysteine + Glycine  (cytosol)
   Genes: (WP_001018214.1 or SEEJ0720_RS26085) or SEEJ0720_RS39480 or SEEJ0720_RS34200 or SEEJ0720_RS43485 or SEEJ0720_RS40775 or SEEJ0720_RS35465 or (SEEJ0720_RS46540 or WP_000133546.1) or (SEEJ0720_RS35465 or SEEJ0720_RS34710)

Subsystem: Peptide metabolism